Chloroalkane and chloroalkene degradation in Bartonella henselae
Subsystem of 38323.36 (emmamglass/PATHGENN), a genome-scale metabolic model of Bartonella henselae. It holds 4 reactions and 3 genes.
The model file names no subsystems; reactions are grouped by the subsystem or pathway that their identifiers have in BiGG, VMH, KEGG or MetaCyc, so a group may be only a fragment of its pathway.
Identifiers like bhn:PRJBM_00388 are KEGG genes, often of other species, which seem to stand in for this genome's matching genes.

- 2-Chloroethanal + H2O + NAD <=> Chloroacetic acid + NADH + 2 H+ in the cytosol. Chloroacetaldehyde:NAD+ oxidoreductase (EC 1.2.1.-, 1.2.1.3), encoded by bhn:PRJBM_00388.
- Ethyne + H2O + ATP + H+ + Reducedferredoxin <=> Ethylene + ADP + Phosphate + Oxidizedferredoxin in the cytosol. Reduced Ferredoxin:Acetylene Oxidoreductase (Atp-Hydrolysing) (EC 1.18.6.1), encoded by geo:Geob_2455.
- cis-3-Chloro-2-propene-1-ol + NAD <=> NADH + H+ + cis-3-Chloroallyl aldehyde in the cytosol. cis-3-Chloro-2-propene-1-ol:NAD+ oxidoreductase (EC 1.1.1.1), encoded by bals:HWV54_06770.
- cis-3-Chloroallyl aldehyde + H2O => cis-3-Chloroacrylic acid + 3 H+ in the cytosol. rxn06890 (EC 1.2.1.3), encoded by bhn:PRJBM_00388.

Genes: bhn:PRJBM_00388, geo:Geob_2455, bals:HWV54_06770